Th1_SpecificModel_matlab (HelikarLab/COMO): Heparan sulfate degradation
Organism: Homo sapiens
20 reactions and 4 genes.

- Acetyl Coenzyme A [cytoplasm] + Heparan Sulfate, Degradation Product 2 [lysosome] -> CoA [cytoplasm] + H+ [lysosome] + Heparan Sulfate, Degradation Product 3 [lysosome]. Heparan-glucosaminide N-acetyltransferase, lysosomal (EC 2.3.1.78), no gene assigned. The proton is located in the lysosome since it comes from oxidation of the NH3+ group in glucosamine. This reaction assumes that the other proton liberated from glucosamine reduces coa in the cytosol. NCD
- H2O + Heparan Sulfate, Degradation Product 3 -> N-Acetyl-D-Glucosamine + Heparan Sulfate, Degradation Product 4 in the lysosome. Alpha-N-acetylglucosaminidase, lysosomal (EC 3.2.1.50), encoded by NAGLU.
- H2O + Heparan Sulfate, Degradation Product 4 -> Heparan Sulfate, Degradation Product 5 + L-Iduronate in the lysosome. Alpha-L-iduronidase, lysosomal (EC 3.2.1.76), encoded by IDUA.
- Acetyl Coenzyme A [cytoplasm] + Heparan Sulfate, Degradation Product 7 [lysosome] -> CoA [cytoplasm] + H+ [lysosome] + Heparan Sulfate, Degradation Product 8 [lysosome]. Heparan-glucosaminide N-acetyltransferase, lysosomal (EC 2.3.1.78), no gene assigned. The proton is located in the lysosome since it comes from oxidation of the NH3+ group in glucosamine. This reaction assumes that the other proton liberated from glucosamine reduces coa in the cytosol. NCD
- H2O + Heparan Sulfate, Degradation Product 8 -> N-Acetyl-D-Glucosamine + Heparan Sulfate, Degradation Product 9 in the lysosome. Alpha-N-acetylglucosaminidase, lysosomal (EC 3.2.1.50), encoded by NAGLU.
- H2O + Heparan Sulfate, Degradation Product 9 -> D-Glucuronate + Heparan Sulfate, Degradation Product 10 in the lysosome. Beta-glucuronidase, lysosomal (EC 3.2.1.31), encoded by GUSB.
- H2O + Heparan Sulfate, Degradation Product 10 <-> H+ + Heparan Sulfate, Degradation Product 11 + Sulfate in the lysosome. N-acetylglucosamine-3-sulfatase, lysosomal (EC 3.1.6.15), no gene assigned.
- H2O + Heparan Sulfate, Degradation Product 17 <-> H+ + Heparan Sulfate, Degradation Product 18 + Sulfate in the lysosome. N-acetylglucosamine-3-sulfatase, lysosomal (EC 3.1.6.15), no gene assigned.
- H2O + GlcNac(3S)-Alpha-1,4-Glca-Beta-1,3-Gal-Beta-1,3-Gal-Beta-1,4-Xylose <-> H+ + GlcNac-Glca-(Gal)2-Xyl + Sulfate in the lysosome. N-acetylglucosamine-3-sulfatase, lysosomal (EC 3.1.6.15), no gene assigned.
- H2O + GlcNac-Glca-(Gal)2-Xyl -> N-Acetyl-D-Glucosamine + Glca-Beta-1,3-Gal-Beta-1,3-Gal-Beta-1,4-Xylose in the lysosome. Alpha-N-acetylglucosaminidase, lysosomal (EC 3.2.1.50), encoded by NAGLU.
- 3 H2O + Glca-Beta-1,3-Gal-Beta-1,3-Gal-Beta-1,4-Xylose -> 2 D-Galactose + D-Glucuronate + Aldehydo-D-Xylose in the lysosome. Degradation of proteoglycan linkage region, lysosomal, no gene assigned.
- Acetyl Coenzyme A [cytoplasm] + Heparan Sulfate, Degradation Product 13 [lysosome] -> CoA [cytoplasm] + H+ [lysosome] + Heparan Sulfate, Degradation Product 14 [lysosome]. Heparan-glucosaminide N-acetyltransferase, lysosomal (EC 2.3.1.78), no gene assigned. The proton is located in the lysosome since it comes from oxidation of the NH3+ group in glucosamine. This reaction assumes that the other proton liberated from glucosamine reduces coa in the cytosol. NCD
- H2O + Heparan Sulfate, Degradation Product 14 -> N-Acetyl-D-Glucosamine + Heparan Sulfate, Degradation Product 15 in the lysosome. Alpha-N-acetylglucosaminidase, lysosomal (EC 3.2.1.50), encoded by NAGLU.
- H2O + Heparan Sulfate, Degradation Product 15 -> H+ + Heparan Sulfate, Degradation Product 16 + Sulfate in the lysosome. Iduronate-2-sulfatase, lysosomal (EC 3.1.6.13), encoded by IDS.
- H2O + Heparan Sulfate, Degradation Product 16 -> Heparan Sulfate, Degradation Product 17 + L-Iduronate in the lysosome. Alpha-L-iduronidase, lysosomal (EC 3.2.1.76), encoded by IDUA.
- Acetyl Coenzyme A [cytoplasm] + Heparan Sulfate, Degradation Product 19 [lysosome] -> CoA [cytoplasm] + H+ [lysosome] + Heparan Sulfate, Degradation Product 20 [lysosome]. Heparan-glucosaminide N-acetyltransferase, lysosomal (EC 2.3.1.78), no gene assigned. The proton is located in the lysosome since it comes from oxidation of the NH3+ group in glucosamine. This reaction assumes that the other proton liberated from glucosamine reduces coa in the cytosol. NCD
- H2O + Heparan Sulfate, Degradation Product 20 -> N-Acetyl-D-Glucosamine + Idoa2S-Beta-1,4-GlcNac(3S)-Alpha-1,4-Glca-Beta-1,3-Gal-Beta-1,3-Gal-Beta-1,4-Xylose in the lysosome. Alpha-N-acetylglucosaminidase, lysosomal (EC 3.2.1.50), encoded by NAGLU.
- H2O + Idoa2S-Beta-1,4-GlcNac(3S)-Alpha-1,4-Glca-Beta-1,3-Gal-Beta-1,3-Gal-Beta-1,4-Xylose -> H+ + Idoa-Beta-1,4-GlcNac(3S)-Alpha-1,4-Glca-Beta-1,3-Gal-Beta-1,3-Gal-Beta-1,4-Xylose + Sulfate in the lysosome. Iduronate-2-sulfatase, lysosomal (EC 3.1.6.13), encoded by IDS.
- H2O + Idoa-Beta-1,4-GlcNac(3S)-Alpha-1,4-Glca-Beta-1,3-Gal-Beta-1,3-Gal-Beta-1,4-Xylose -> GlcNac(3S)-Alpha-1,4-Glca-Beta-1,3-Gal-Beta-1,3-Gal-Beta-1,4-Xylose + L-Iduronate in the lysosome. Alpha-L-iduronidase, lysosomal (EC 3.2.1.76), encoded by IDUA.
- H2O + Heparan Sulfate Proteoglycan -> Protein-Linked Serine Residue (Glycosaminoglycan Attachment Site) + Heparan Sulfate, Free Chain in the lysosome. Heparan sulfate proteoglycan protease, lysosome (endosome) (EC 1.1.1.62), no gene assigned. Note that this reaction occurs in the endosome during endocytosis, but has been compartmentalized as lysosomal. NCD

Genes: GUSB, NAGLU, IDUA, IDS